A KEGG organism pathway
Organism: Desulfitobacterium dehalogenans (Prokaryotes > Bacteria > Clostridia > Desulfitobacterium) (part 6 of 6)
Genes are placed on KEGG's reference pathway by orthology. The organism may not use every step.

[Further reactions]
(2R)-3-Sulfolactate <=> Pyruvate. (2R)-3-Sulfolactate <=> Pyruvate + HSO3- (R07633, EC 4.4.1.24). Catalysed by (2R)-sulfolactate sulfo-lyase subunit alpha: Desde_3798; (2R)-sulfolactate sulfo-lyase subunit beta: Desde_3797.
L-2,4-Diaminobutanoate <=> 1,3-Diaminopropane. L-2,4-Diaminobutanoate <=> 1,3-Diaminopropane + CO2 (R07650, EC 4.1.1.86). Catalysed by L-2,4-diaminobutyrate decarboxylase: Desde_1774.
Reduced FMN <=> FMN. Reduced FMN + NADP+ <=> FMN + NADPH + H+ (R05706, EC 1.5.1.38). Catalysed by FMN reductase (NADPH): Desde_2058.
S-(Hydroxymethyl)glutathione <=> S-Formylglutathione. S-(Hydroxymethyl)glutathione + NAD+ <=> S-Formylglutathione + NADH + H+ (R06983, EC 1.1.1.284). Catalysed by S-(hydroxymethyl)glutathione dehydrogenase / alcohol dehydrogenase: Desde_3570.
Methylamine <=> N-Methyl-L-glutamate. Methylamine + L-Glutamate <=> Ammonia + N-Methyl-L-glutamate (R01586, EC 2.1.1.21). Catalysed by methylamine---glutamate N-methyltransferase subunit C: Desde_3737.
Propanoate <=> Propanoyl-CoA. ATP + Propanoate + CoA <=> AMP + Diphosphate + Propanoyl-CoA (R00925, EC 6.2.1.1). Catalysed by acetyl-CoA synthetase: Desde_0462.
Propanoate <=> Propanoyl phosphate. ATP + Propanoate <=> ADP + Propanoyl phosphate (R01353, EC 2.7.2.1). Catalysed by acetate kinase: Desde_3286.
D-Tagatose 6-phosphate <=> D-Tagatose 1,6-bisphosphate. D-Tagatose 6-phosphate + ATP <=> D-Tagatose 1,6-bisphosphate + ADP (R03236, EC 2.7.1.11). Catalysed by 6-phosphofructokinase 1: Desde_2462; ATP-dependent phosphofructokinase / diphosphate-dependent phosphofructokinase: Desde_2015.
D-Tagatose 6-phosphate <=> D-Tagatose 1,6-bisphosphate. CTP + D-Tagatose 6-phosphate <=> CDP + D-Tagatose 1,6-bisphosphate (R03237, EC 2.7.1.11). Catalysed by 6-phosphofructokinase 1: Desde_2462.
D-Tagatose 6-phosphate <=> D-Tagatose 1,6-bisphosphate. UTP + D-Tagatose 6-phosphate <=> UDP + D-Tagatose 1,6-bisphosphate (R03238, EC 2.7.1.11). Catalysed by 6-phosphofructokinase 1: Desde_2462.
D-Tagatose 6-phosphate <=> D-Tagatose 1,6-bisphosphate. ITP + D-Tagatose 6-phosphate <=> IDP + D-Tagatose 1,6-bisphosphate (R03239, EC 2.7.1.11). Catalysed by 6-phosphofructokinase 1: Desde_2462.
4-Aminobutyraldehyde <=> 4-Aminobutanoate. 4-Aminobutyraldehyde + NADP+ + H2O <=> 4-Aminobutanoate + NADPH + H+ (R01986, EC 1.2.1.3). Catalysed by aldehyde dehydrogenase (NAD+): Desde_0807, Desde_1614.
4-Aminobutyraldehyde <=> 4-Aminobutanoate. 4-Aminobutyraldehyde + NAD+ + H2O <=> 4-Aminobutanoate + NADH + H+ (R02549, EC 1.2.1.3). Catalysed by aldehyde dehydrogenase (NAD+): Desde_0807, Desde_1614.
Agmatine <=> N1-[(S)-3-amino-3-carboxypropyl]agmatine. N1-[(S)-3-amino-3-carboxypropyl]agmatine + NADP+ + H2O <=> Agmatine + L-Aspartate 4-semialdehyde + NADPH + H+ (R13291, EC 1.5.1.55). Catalysed by carboxyaminopropylagmatine dehydrogenase: Desde_1444.
N1-[(S)-3-amino-3-carboxypropyl]agmatine <=> N1-(3-Aminopropyl)agmatine. N1-[(S)-3-amino-3-carboxypropyl]agmatine <=> N1-(3-Aminopropyl)agmatine + CO2 (R13284, EC 4.1.1.127). Catalysed by carboxyaminopropylagmatine decarboxylase: Desde_1445.
3,4-Dihydroxymandelaldehyde <=> 3,4-Dihydroxyphenylethyleneglycol. 3,4-Dihydroxyphenylethyleneglycol + NAD+ <=> 3,4-Dihydroxymandelaldehyde + NADH + H+ (R04880, EC 1.1.1.1). Catalysed by S-(hydroxymethyl)glutathione dehydrogenase / alcohol dehydrogenase: Desde_3570; alcohol dehydrogenase: Desde_0479.
N-Methylhydantoin <=> N-Carbamoylsarcosine. ATP + N-Methylhydantoin + 2 H2O <=> ADP + Orthophosphate + N-Carbamoylsarcosine (R03187, EC 3.5.2.14). Catalysed by N-methylhydantoinase A: Desde_1893; N-methylhydantoinase B: Desde_1894.
3'-Phosphoadenylyl sulfate <=> Adenylyl sulfate. 3'-Phosphoadenylyl sulfate + H2O <=> Adenylyl sulfate + Orthophosphate (R00508, EC 3.1.3.7). Catalysed by bifunctional oligoribonuclease and PAP phosphatase NrnA: Desde_3081.
Lactose <=> alpha-D-Glucose + D-Galactose. Lactose + H2O <=> alpha-D-Glucose + D-Galactose (R01678, EC 3.2.1.23). Catalysed by beta-galactosidase: Desde_3464.
sn-Glycerol 3-phosphate <=> Glycerone phosphate. sn-Glycerol 3-phosphate + NAD+ <=> Glycerone phosphate + NADH + H+ (R00842, EC 1.1.1.94). Catalysed by glycerol-3-phosphate dehydrogenase (NAD(P)+): Desde_2825.
sn-Glycerol 3-phosphate <=> Glycerone phosphate. sn-Glycerol 3-phosphate + NADP+ <=> Glycerone phosphate + NADPH + H+ (R00844, EC 1.1.1.94). Catalysed by glycerol-3-phosphate dehydrogenase (NAD(P)+): Desde_2825.
sn-Glycerol 3-phosphate <=> Glycerol. ATP + Glycerol <=> ADP + sn-Glycerol 3-phosphate (R00847, EC 2.7.1.30). Catalysed by glycerol kinase: Desde_4009.
sn-Glycerol 3-phosphate <=> 1-Acyl-sn-glycerol 3-phosphate. Acyl phosphate + sn-Glycerol 3-phosphate <=> 1-Acyl-sn-glycerol 3-phosphate + Orthophosphate (R12241, EC 2.3.1.275). Catalysed by acyl phosphate:glycerol-3-phosphate acyltransferase: Desde_2826.
1,2-Diacyl-sn-glycerol <=> Phosphatidate. ATP + 1,2-Diacyl-sn-glycerol <=> ADP + Phosphatidate (R02240, EC 2.7.1.107). Catalysed by diacylglycerol kinase (ATP): Desde_3643.
1,2-Diacyl-sn-glycerol <=> 3-D-Glucosyl-1,2-diacylglycerol. UDP-glucose + 1,2-Diacyl-sn-glycerol <=> UDP + 3-D-Glucosyl-1,2-diacylglycerol (R02689, EC 2.4.1.315). Catalysed by processive 1,2-diacylglycerol beta-glucosyltransferase: Desde_3753.
3-D-Glucosyl-1,2-diacylglycerol <=> Diglucosyldiacylglycerol. 3-D-Glucosyl-1,2-diacylglycerol + UDP-glucose <=> Diglucosyldiacylglycerol + UDP (R04377, EC 2.4.1.315). Catalysed by processive 1,2-diacylglycerol beta-glucosyltransferase: Desde_3753.
Diglucosyldiacylglycerol <=> Glycerophosphoglycoglycerolipid. Phosphatidylglycerol + Diglucosyldiacylglycerol <=> 1,2-Diacyl-sn-glycerol + Glycerophosphoglycoglycerolipid (R05081, EC 2.7.8.20). Catalysed by lipoteichoic acid synthase: Desde_2682.
alpha-Kojibiosyldiacylglycerol <=> Glycerophosphoglycoglycerolipid. Phosphatidylglycerol + alpha-Kojibiosyldiacylglycerol <=> 1,2-Diacyl-sn-glycerol + Glycerophosphoglycoglycerolipid (R10849, EC 2.7.8.20). Catalysed by lipoteichoic acid synthase: Desde_2682.
CDP-diacylglycerol <=> Phosphatidylglycerophosphate. CDP-diacylglycerol + sn-Glycerol 3-phosphate <=> CMP + Phosphatidylglycerophosphate (R01801, EC 2.7.8.5). Catalysed by CDP-diacylglycerol---glycerol-3-phosphate 3-phosphatidyltransferase: Desde_2582, Desde_3258.
Phosphatidylglycerophosphate <=> Phosphatidylglycerol. Phosphatidylglycerophosphate + H2O <=> Phosphatidylglycerol + Orthophosphate (R02029, EC 3.1.3.27). Catalysed by phosphatidylglycerophosphatase: Desde_2974.
Cardiolipin <=> Phosphatidylglycerol. 2 Phosphatidylglycerol <=> Cardiolipin + Glycerol (R07390, EC 2.7.8.-). Catalysed by cardiolipin synthase A/B: Desde_1223, Desde_2292, Desde_2454.
D-Glucose 6-phosphate <=> D-Glucose. ATP + D-Glucose <=> ADP + D-Glucose 6-phosphate (R00299, EC 2.7.1.2). Catalysed by glucokinase: Desde_2630.
D-Glucose 6-phosphate <=> D-Fructose 6-phosphate (R00771, EC 5.3.1.9). Catalysed by glucose-6-phosphate isomerase: Desde_2649.
D-Ornithine <=> 5-Amino-2-oxopentanoic acid. D-Ornithine + 2-Oxo acid <=> 5-Amino-2-oxopentanoic acid + D-Amino acid (R02459, EC 2.6.1.21). Catalysed by D-alanine transaminase: Desde_3807.
Lactosylceramide <=> Glucosylceramide. Lactosylceramide + H2O <=> Glucosylceramide + D-Galactose (R03355, EC 3.2.1.23). Catalysed by beta-galactosidase: Desde_3464.
Glutathione <=> Cys-Gly. Glutathione + H2O <=> Cys-Gly + L-Glutamate (R00494, EC 3.4.19.13). Catalysed by gamma-glutamyltranspeptidase / glutathione hydrolase: Desde_3316.
Glutathione <=> (5-L-Glutamyl)-L-amino acid. Glutathione + L-Amino acid <=> Cys-Gly + (5-L-Glutamyl)-L-amino acid (R01262, EC 2.3.2.2). Catalysed by gamma-glutamyltranspeptidase / glutathione hydrolase: Desde_3316.
R-S-Glutathione <=> R-S-Cysteinylglycine. R-S-Glutathione + H2O <=> R-S-Cysteinylglycine + L-Glutamate (R03916, EC 2.3.2.2). Catalysed by gamma-glutamyltranspeptidase / glutathione hydrolase: Desde_3316.
Tetrathionate <=> Thiosulfate. Tetrathionate + 2 e- <=> 2 Thiosulfate (R10150). Catalysed by tetrathionate reductase subunit A: Desde_0472, Desde_4089; tetrathionate reductase subunit B: Desde_0474, Desde_1890.
L-Fuculose 1-phosphate <=> Glycerone phosphate. L-Fuculose 1-phosphate <=> Glycerone phosphate + (S)-Lactaldehyde (R02262, EC 4.1.2.17). Catalysed by L-fuculose-phosphate aldolase: Desde_3249.
Nitroalkane <=> Nitrite. Ethylnitronate + Oxygen + Reduced FMN <=> Acetaldehyde + Nitrite + FMN + H2O (R00025, EC 1.13.12.16). Catalysed by nitronate monooxygenase: Desde_3276.
Trithionate <=> HSO3-. Trithionate + HO- + NAD+ + 2 H2O <=> 3 HSO3- + NADH + H+ (R00295, EC 1.8.1.22). Catalysed by dissimilatory sulfite reductase alpha subunit: Desde_0266; dissimilatory sulfite reductase beta subunit: Desde_0267.
L-Asparagine <=> L-Aspartate. L-Asparagine + H2O <=> L-Aspartate + Ammonia (R00485, EC 3.5.1.1). Catalysed by L-asparaginase: Desde_2537.
L-Asparagine <=> L-Aspartate. ATP + L-Aspartate + L-Glutamine + H2O <=> AMP + Diphosphate + L-Asparagine + L-Glutamate (R00578, EC 6.3.5.4). Catalysed by asparagine synthase (glutamine-hydrolysing): Desde_0912.
ITP <=> IMP. ITP + H2O <=> IMP + Diphosphate (R00720, EC 3.6.1.66). Catalysed by XTP/dITP diphosphohydrolase: Desde_3765.
ITP <=> IDP. ATP + IDP <=> ADP + ITP (R00722, EC 2.7.4.6). Catalysed by nucleoside-diphosphate kinase: Desde_0114.
Ethanol <=> Acetaldehyde. Ethanol + NAD+ <=> Acetaldehyde + NADH + H+ (R00754, EC 1.1.1.1). Catalysed by S-(hydroxymethyl)glutathione dehydrogenase / alcohol dehydrogenase: Desde_3570; alcohol dehydrogenase: Desde_0479.
Dolichyl phosphate D-mannose <=> GDP-mannose + Dolichyl phosphate. GDP-mannose + Dolichyl phosphate <=> GDP + Dolichyl phosphate D-mannose (R01009, EC 2.4.1.83). Catalysed by dolichol-phosphate mannosyltransferase: Desde_2857.
ADP-ribose <=> D-Ribose 5-phosphate. ADP-ribose + H2O <=> AMP + D-Ribose 5-phosphate (R01054, EC 3.6.1.13, 3.6.1.-). Catalysed by ADP-ribose diphosphatase: Desde_2900.
Butanal <=> Butanoyl-CoA. Butanal + CoA + NAD+ <=> Butanoyl-CoA + NADH + H+ (R01172, EC 1.2.1.10). Catalysed by acetaldehyde dehydrogenase (acetylating): Desde_0354, Desde_4185, Desde_4198.
Butanoylphosphate <=> Butanoyl-CoA. Butanoyl-CoA + Orthophosphate <=> CoA + Butanoylphosphate (R01174, EC 2.3.1.19). Catalysed by phosphate butyryltransferase: Desde_2979.
O-Acetyl-L-homoserine <=> L-Homocysteine. O-Acetyl-L-homoserine + Hydrogen sulfide <=> L-Homocysteine + Acetate (R01287, EC 2.5.1.49). Catalysed by O-acetylhomoserine (thiol)-lyase: Desde_1033.
2-Oxosuccinamate <=> Oxaloacetate. 2-Oxosuccinamate + H2O <=> Oxaloacetate + Ammonia (R00348, EC 3.5.1.3). Catalysed by omega-amidase: Desde_0278.
Cob(I)alamin <=> Cobamide coenzyme. ATP + Cob(I)alamin <=> Triphosphate + Cobamide coenzyme (R01492, EC 2.5.1.17). Catalysed by cob(I)alamin adenosyltransferase: Desde_1239, Desde_2474, Desde_3609.
Deoxycytidine <=> dCMP. dCMP + H2O <=> Deoxycytidine + Orthophosphate (R01664, EC 3.1.3.5). Catalysed by 5'/3'-nucleotidase: Desde_2446.
Butanoylphosphate <=> Butanoic acid. ATP + Butanoic acid <=> ADP + Butanoylphosphate (R01688, EC 2.7.2.7). Catalysed by butyrate kinase: Desde_2980.
(R)-S-Lactoylglutathione <=> (R)-Lactate. (R)-S-Lactoylglutathione + H2O <=> Glutathione + (R)-Lactate (R01736, EC 3.1.2.6). Catalysed by hydroxyacylglutathione hydrolase: Desde_3022.
O-Acetyl-L-homoserine <=> L-Homoserine. Acetyl-CoA + L-Homoserine <=> CoA + O-Acetyl-L-homoserine (R01776, EC 2.3.1.31). Catalysed by homoserine O-succinyltransferase/O-acetyltransferase: Desde_3934.
O-Acetyl-L-homoserine <=> L-Homocysteine. O-Acetyl-L-homoserine + Thiosulfate + Thioredoxin + H+ <=> L-Homocysteine + Sulfite + Thioredoxin disulfide + Acetate (R02026). Catalysed by cystathionine gamma-synthase: Desde_1303; O-acetylhomoserine (thiol)-lyase: Desde_1033.
Imidazole-4-acetaldehyde <=> Imidazole-4-acetate. Imidazole-4-acetaldehyde + NAD+ + H2O <=> Imidazole-4-acetate + NADH + H+ (R04065, EC 1.2.1.3). Catalysed by aldehyde dehydrogenase (NAD+): Desde_0807, Desde_1614.
Nicotinamide-beta-riboside <=> Nicotinamide. Nicotinamide-beta-riboside + Orthophosphate <=> Nicotinamide + alpha-D-Ribose 1-phosphate (R02294, EC 2.4.2.1). Catalysed by purine-nucleoside phosphorylase: Desde_2884.
Nicotinamide-beta-riboside <=> Nicotinamide D-ribonucleotide. Nicotinamide D-ribonucleotide + H2O <=> Nicotinamide-beta-riboside + Orthophosphate (R02323, EC 3.1.3.5). Catalysed by 5'/3'-nucleotidase: Desde_2446.
Nicotinamide D-ribonucleotide <=> NAD+. ATP + Nicotinamide D-ribonucleotide <=> Diphosphate + NAD+ (R00137, EC 2.7.7.18). Catalysed by nicotinate-nucleotide adenylyltransferase: Desde_3706.
Deoxycytidine <=> Deoxyuridine. Deoxycytidine + H2O <=> Deoxyuridine + Ammonia (R02485, EC 3.5.4.5). Catalysed by cytidine deaminase: Desde_3642.
Deoxyuridine <=> dUMP. dUMP + H2O <=> Deoxyuridine + Orthophosphate (R02102, EC 3.1.3.5). Catalysed by 5'/3'-nucleotidase: Desde_2446.
Deoxyuridine <=> Uracil. Deoxyuridine + Orthophosphate <=> Uracil + 2-Deoxy-D-ribose 1-phosphate (R02484, EC 2.4.2.2, 2.4.2.1). Catalysed by pyrimidine-nucleoside phosphorylase: Desde_2883; purine-nucleoside phosphorylase: Desde_2884.
(R)-S-Lactoylglutathione <=> Methylglyoxal. (R)-S-Lactoylglutathione <=> Glutathione + Methylglyoxal (R02530, EC 4.4.1.5). Catalysed by lactoylglutathione lyase: Desde_1699, Desde_4178.
beta-D-Fructose 6-phosphate <=> alpha-D-Glucose 6-phosphate. alpha-D-Glucose 6-phosphate <=> beta-D-Fructose 6-phosphate (R02740, EC 5.3.1.9). Catalysed by glucose-6-phosphate isomerase: Desde_2649.
2-Deoxy-D-ribose 1-phosphate <=> 2-Deoxy-D-ribose 5-phosphate (R02749, EC 5.4.2.7). Catalysed by phosphopentomutase: Desde_2885.
2-Deoxy-D-ribose 5-phosphate <=> D-Glyceraldehyde 3-phosphate. 2-Deoxy-D-ribose 5-phosphate <=> D-Glyceraldehyde 3-phosphate + Acetaldehyde (R01066, EC 4.1.2.4). Catalysed by deoxyribose-phosphate aldolase: Desde_3640.
3-Oxoacyl-[acyl-carrier protein] <=> (3R)-3-Hydroxyacyl-[acyl-carrier protein]. (3R)-3-Hydroxyacyl-[acyl-carrier protein] + NADP+ <=> 3-Oxoacyl-[acyl-carrier protein] + NADPH + H+ (R02767, EC 1.1.1.100). Catalysed by 3-oxoacyl-[acyl-carrier protein] reductase: Desde_0337, Desde_0527, Desde_2787, Desde_3278.
(3R)-3-Hydroxyacyl-[acyl-carrier protein] <=> trans-2,3-Dehydroacyl-[acyl-carrier protein]. (3R)-3-Hydroxyacyl-[acyl-carrier protein] <=> trans-2,3-Dehydroacyl-[acyl-carrier protein] + H2O (R10208, EC 4.2.1.59). Catalysed by 3-hydroxyacyl-[acyl-carrier-protein] dehydratase: Desde_4070.
UDP-N-acetylmuramoyl-L-alanine <=> UDP-N-acetylmuramoyl-L-alanyl-D-glutamate. ATP + UDP-N-acetylmuramoyl-L-alanine + D-Glutamate <=> ADP + Orthophosphate + UDP-N-acetylmuramoyl-L-alanyl-D-glutamate (R02783, EC 6.3.2.9). Catalysed by UDP-N-acetylmuramoylalanine--D-glutamate ligase: Desde_3452.
UDP-N-acetylmuramoyl-L-alanyl-gamma-D-glutamyl-L-lysine <=> UDPMurNAc(oyl-L-Ala-D-gamma-Glu-L-Lys-D-Ala-D-Ala). ATP + UDP-N-acetylmuramoyl-L-alanyl-gamma-D-glutamyl-L-lysine + D-Alanyl-D-alanine <=> ADP + Orthophosphate + UDPMurNAc(oyl-L-Ala-D-gamma-Glu-L-Lys-D-Ala-D-Ala) (R04573, EC 6.3.2.10). Catalysed by UDP-N-acetylmuramoyl-tripeptide--D-alanyl-D-alanine ligase: Desde_3454.
UDPMurNAc(oyl-L-Ala-D-gamma-Glu-L-Lys-D-Ala-D-Ala) <=> MurAc(oyl-L-Ala-D-gamma-Glu-L-Lys-D-Ala-D-Ala)-diphospho-undecaprenol. UDPMurNAc(oyl-L-Ala-D-gamma-Glu-L-Lys-D-Ala-D-Ala) + di-trans,poly-cis-Undecaprenyl phosphate <=> UMP + MurAc(oyl-L-Ala-D-gamma-Glu-L-Lys-D-Ala-D-Ala)-diphospho-undecaprenol (R05629, EC 2.7.8.13). Catalysed by phospho-N-acetylmuramoyl-pentapeptide-transferase: Desde_3453.
MurAc(oyl-L-Ala-D-gamma-Glu-L-Lys-D-Ala-D-Ala)-diphospho-undecaprenol <=> Undecaprenyl-diphospho-N-acetylmuramoyl-(N-acetylglucosamine)-L-alanyl-gamma-D-glutamyl-L-lysyl-D-alanyl-D-alanine. MurAc(oyl-L-Ala-D-gamma-Glu-L-Lys-D-Ala-D-Ala)-diphospho-undecaprenol + UDP-N-acetyl-alpha-D-glucosamine <=> Undecaprenyl-diphospho-N-acetylmuramoyl-(N-acetylglucosamine)-L-alanyl-gamma-D-glutamyl-L-lysyl-D-alanyl-D-alanine + UDP (R05662, EC 2.4.1.227). Catalysed by UDP-N-acetylglucosamine--N-acetylmuramyl-(pentapeptide) pyrophosphoryl-undecaprenol N-acetylglucosamine transferase: Desde_3450.
Undecaprenyl-diphospho-N-acetylmuramoyl-(N-acetylglucosamine)-L-alanyl-gamma-D-glutamyl-L-lysyl-D-alanyl-D-alanine <=> Undecaprenyl-diphospho-N-acetylmuramoyl-(N-acetylglucosamine)-L-alanyl-D-isoglutaminyl-L-lysyl-D-alanyl-D-alanine. ATP + Undecaprenyl-diphospho-N-acetylmuramoyl-(N-acetylglucosamine)-L-alanyl-gamma-D-glutamyl-L-lysyl-D-alanyl-D-alanine + Ammonia <=> ADP + Orthophosphate + Undecaprenyl-diphospho-N-acetylmuramoyl-(N-acetylglucosamine)-L-alanyl-D-isoglutaminyl-L-lysyl-D-alanyl-D-alanine (R05030, EC 6.3.5.13). Catalysed by lipid II isoglutaminyl synthase (glutamine-hydrolysing): Desde_1281; lipid II isoglutaminyl synthase (glutamine-hydrolysing): Desde_1280.
XTP <=> Xanthosine 5'-phosphate. XTP + H2O <=> Xanthosine 5'-phosphate + Diphosphate (R02720, EC 3.6.1.66). Catalysed by XTP/dITP diphosphohydrolase: Desde_3765.
Pantetheine <=> Pantetheine 4'-phosphate. ATP + Pantetheine <=> ADP + Pantetheine 4'-phosphate (R02971, EC 2.7.1.33). Catalysed by type III pantothenate kinase: Desde_0128.
Vinylacetyl-CoA <=> Crotonoyl-CoA (R03031, EC 5.3.3.3). Catalysed by 4-hydroxybutyryl-CoA dehydratase / vinylacetyl-CoA-Delta-isomerase: Desde_1768.
UDP-N-acetylmuramoyl-L-alanine <=> UDP-N-acetylmuramate. ATP + UDP-N-acetylmuramate + L-Alanine <=> ADP + Orthophosphate + UDP-N-acetylmuramoyl-L-alanine (R03193, EC 6.3.2.8). Catalysed by UDP-N-acetylmuramate--alanine ligase: Desde_0668.
O-Acetyl-L-homoserine <=> L-Cystathionine. O-Acetyl-L-homoserine + L-Cysteine <=> L-Cystathionine + Acetate (R03217, EC 2.5.1.48). Catalysed by cystathionine gamma-synthase: Desde_1303.
4-Trimethylammoniobutanal <=> 4-Trimethylammoniobutanoate. 4-Trimethylammoniobutanal + NAD+ + H2O <=> 4-Trimethylammoniobutanoate + NADH + H+ (R03283, EC 1.2.1.3). Catalysed by aldehyde dehydrogenase (NAD+): Desde_0807, Desde_1614.
2',3'-Cyclic AMP <=> 3'-AMP. 2',3'-Cyclic AMP + H2O <=> 3'-AMP (R03537, EC 3.1.4.16). Catalysed by 2',3'-cyclic-nucleotide 2'-phosphodiesterase: Desde_2571.
3'-AMP <=> Adenosine. 3'-AMP + H2O <=> Adenosine + Orthophosphate (R01562, EC 3.1.3.6). Catalysed by 5'/3'-nucleotidase: Desde_2446.
2',3'-Cyclic UMP <=> 3'-UMP. 2',3'-Cyclic UMP + H2O <=> 3'-UMP (R03538, EC 3.1.4.16). Catalysed by 2',3'-cyclic-nucleotide 2'-phosphodiesterase: Desde_2571.
3'-UMP <=> Uridine. 3'-UMP + H2O <=> Uridine + Orthophosphate (R01877, EC 3.1.3.6). Catalysed by 5'/3'-nucleotidase: Desde_2446.
Carbamate <=> Carbamoyl phosphate. ATP + Carbamate <=> ADP + Carbamoyl phosphate (R01395, EC 2.7.2.2, 6.3.5.5). Catalysed by carbamate kinase: Desde_0779; carbamoyl-phosphate synthase large subunit: Desde_0350, Desde_3386; carbamoyl-phosphate synthase small subunit: Desde_3387.
D-Allose 6-phosphate <=> D-Allulose 6-phosphate (R09030, EC 5.3.1.6). Catalysed by ribose 5-phosphate isomerase B: Desde_4141.
Hydrogen selenide <=> Selenophosphoric acid. ATP + Hydrogen selenide + H2O <=> AMP + Selenophosphoric acid + Orthophosphate (R03595, EC 2.7.9.3). Catalysed by selenide, water dikinase: Desde_1009, Desde_3943.
Selenophosphoric acid <=> L-Selenocysteinyl-tRNA(Sec). L-Seryl-tRNA(Sec) + Selenophosphoric acid <=> L-Selenocysteinyl-tRNA(Sec) + Orthophosphate (R08219, EC 2.9.1.1). Catalysed by L-seryl-tRNA(Ser) seleniumtransferase: Desde_3632.
Glutaminyl-tRNA <=> L-Glutamine. ATP + L-Glutamine + tRNA(Gln) <=> AMP + Diphosphate + Glutaminyl-tRNA (R03652, EC 6.1.1.18). Catalysed by glutaminyl-tRNA synthetase: Desde_4175.
L-Glutamyl-tRNA(Gln) <=> L-Glutamate. ATP + L-Glutamate + tRNA(Gln) <=> AMP + Diphosphate + L-Glutamyl-tRNA(Gln) (R03651, EC 6.1.1.24). Catalysed by nondiscriminating glutamyl-tRNA synthetase: Desde_0399.
2',3'-Cyclic CMP <=> 3'-CMP. 2',3'-Cyclic CMP + H2O <=> 3'-CMP (R03929, EC 3.1.4.16). Catalysed by 2',3'-cyclic-nucleotide 2'-phosphodiesterase: Desde_2571.
3'-CMP <=> Cytidine. 3'-CMP + H2O <=> Cytidine + Orthophosphate (R02370, EC 3.1.3.6). Catalysed by 5'/3'-nucleotidase: Desde_2446.
2-Hydroxyglutarate <=> 2-Hydroxyglutaryl-CoA. Acetyl-CoA + 2-Hydroxyglutarate <=> Acetate + 2-Hydroxyglutaryl-CoA (R04000, EC 2.8.3.12). Catalysed by glutaconate CoA-transferase, subunit A: Desde_3602; glutaconate CoA-transferase, subunit B: Desde_3601.
2-Methylbut-2-enoyl-CoA <=> (S)-2-Methylbutanoyl-CoA. (S)-2-Methylbutanoyl-CoA + Acceptor <=> 2-Methylbut-2-enoyl-CoA + Reduced acceptor (R03172, EC 1.3.8.1, 1.3.8.7). Catalysed by butyryl-CoA dehydrogenase: Desde_2314; acyl-CoA dehydrogenase: Desde_2892.
5-Hydroxyindoleacetaldehyde <=> 5-Hydroxyindoleacetate. 5-Hydroxyindoleacetaldehyde + NAD+ + H2O <=> 5-Hydroxyindoleacetate + H+ + NADH (R04903, EC 1.2.1.3). Catalysed by aldehyde dehydrogenase (NAD+): Desde_0807, Desde_1614.
L-Selenocysteine <=> L-Selenocystathionine. O-Phosphorylhomoserine + L-Selenocysteine <=> L-Selenocystathionine + Orthophosphate (R04944, EC 2.5.1.48). Catalysed by cystathionine gamma-synthase: Desde_1303.
L-Selenocystathionine <=> Selenohomocysteine. L-Selenocystathionine + H2O <=> Selenohomocysteine + Ammonia + Pyruvate (R04941, EC 4.4.1.13). Catalysed by cysteine-S-conjugate beta-lyase: Desde_3592.
Selenohomocysteine <=> L-Selenomethionine. Selenohomocysteine + 5-Methyltetrahydropteroyltri-L-glutamate <=> L-Selenomethionine + Tetrahydropteroyltri-L-glutamate (R09365, EC 2.1.1.13). Catalysed by 5-methyltetrahydrofolate--homocysteine methyltransferase: Desde_0573, Desde_0707.
L-Selenomethionine <=> Selenomethionyl-tRNA(Met). ATP + L-Selenomethionine + tRNA(Met) <=> AMP + Diphosphate + Selenomethionyl-tRNA(Met) (R04773, EC 6.1.1.10). Catalysed by methionyl-tRNA synthetase: Desde_0056.
L-Selenocysteine <=> L-Selenocystathionine. O-Succinyl-L-homoserine + L-Selenocysteine <=> L-Selenocystathionine + Succinate (R04946, EC 2.5.1.48). Catalysed by cystathionine gamma-synthase: Desde_1303.
2',3'-Cyclic GMP <=> Guanosine 3'-phosphate. 2',3'-Cyclic GMP + H2O <=> Guanosine 3'-phosphate (R05135, EC 3.1.4.16). Catalysed by 2',3'-cyclic-nucleotide 2'-phosphodiesterase: Desde_2571.
Guanosine 3'-phosphate <=> Guanosine. Guanosine 3'-phosphate + H2O <=> Guanosine + Orthophosphate (R02148, EC 3.1.3.6). Catalysed by 5'/3'-nucleotidase: Desde_2446.
trans-3-Chloroacrylic acid <=> trans-3-Chloroallyl aldehyde. trans-3-Chloroallyl aldehyde + H2O <=> trans-3-Chloroacrylic acid + 2 H+ (R05237, EC 1.2.1.3). Catalysed by aldehyde dehydrogenase (NAD+): Desde_0807, Desde_1614.
trans-3-Chloroallyl aldehyde <=> trans-3-Chloro-2-propene-1-ol. trans-3-Chloro-2-propene-1-ol + NAD+ <=> trans-3-Chloroallyl aldehyde + NADH + H+ (R05233, EC 1.1.1.1). Catalysed by S-(hydroxymethyl)glutathione dehydrogenase / alcohol dehydrogenase: Desde_3570; alcohol dehydrogenase: Desde_0479.
cis-3-Chloroacrylic acid <=> cis-3-Chloroallyl aldehyde. cis-3-Chloroallyl aldehyde + H2O <=> cis-3-Chloroacrylic acid + 2 H+ (R05238, EC 1.2.1.3). Catalysed by aldehyde dehydrogenase (NAD+): Desde_0807, Desde_1614.
cis-3-Chloroallyl aldehyde <=> cis-3-Chloro-2-propene-1-ol. cis-3-Chloro-2-propene-1-ol + NAD+ <=> cis-3-Chloroallyl aldehyde + NADH + H+ (R05234, EC 1.1.1.1). Catalysed by S-(hydroxymethyl)glutathione dehydrogenase / alcohol dehydrogenase: Desde_3570; alcohol dehydrogenase: Desde_0479.
Chloroacetic acid <=> Chloroacetaldehyde. Chloroacetaldehyde + NAD+ + H2O <=> Chloroacetic acid + NADH + H+ (R05286, EC 1.2.1.3). Catalysed by aldehyde dehydrogenase (NAD+): Desde_0807, Desde_1614.
Chloroacetic acid <=> Glycolate. Chloroacetic acid + H2O <=> Glycolate + Hydrochloric acid (R05287, EC 3.8.1.2). Catalysed by 2-haloacid dehalogenase: Desde_1564.
Tetrachloroethene <=> Trichloroethene. Tetrachloroethene + 2 H+ <=> Trichloroethene + Hydrochloric acid (R05499, EC 1.21.99.5). Catalysed by tetrachloroethene reductive dehalogenase: Desde_0041, Desde_0044.
Trichloroethene <=> trans-1,2-Dichloroethene. Trichloroethene + 2 H+ <=> trans-1,2-Dichloroethene + Hydrochloric acid (R05500, EC 1.21.99.5). Catalysed by tetrachloroethene reductive dehalogenase: Desde_0041, Desde_0044.
Trichloroethene <=> cis-1,2-Dichloroethene. Trichloroethene + 2 H+ <=> cis-1,2-Dichloroethene + Hydrochloric acid (R05501, EC 1.21.99.5). Catalysed by tetrachloroethene reductive dehalogenase: Desde_0041, Desde_0044.
Cobalt-precorrin 3 <=> Cobalt-precorrin 4. Cobalt-precorrin 3 + S-Adenosyl-L-methionine <=> Cobalt-precorrin 4 + S-Adenosyl-L-homocysteine (R05809, EC 2.1.1.131). Catalysed by precorrin-3B C17-methyltransferase / cobalt-factor III methyltransferase: Desde_1232.
L-Allothreonine <=> Glycine. L-Allothreonine <=> Glycine + Acetaldehyde (R06171, EC 4.1.2.48). Catalysed by threonine aldolase: Desde_0989.
(R)-Lipoate <=> Lipoyl-AMP. ATP + (R)-Lipoate <=> Diphosphate + Lipoyl-AMP (R07770, EC 6.3.1.20). Catalysed by lipoate---protein ligase: Desde_2342.
(S)-2-Aminobutanoate <=> 2-Oxobutanoate. (S)-2-Aminobutanoate + 2-Oxoglutarate <=> 2-Oxobutanoate + L-Glutamate (R10991, EC 2.6.1.42). Catalysed by branched-chain amino acid aminotransferase: Desde_1972.
(R)-Lipoate <=> Enzyme N6-(lipoyl)lysine. ATP + (R)-Lipoate + [Lipoyl-carrier protein]-L-lysine <=> Protein N6-(lipoyl)lysine + AMP + Diphosphate (R11143, EC 6.3.1.20). Catalysed by lipoate---protein ligase: Desde_2342.
Acyl-[acyl-carrier protein] <=> Acyl phosphate. Acyl-[acyl-carrier protein] + Orthophosphate <=> Acyl phosphate + Acyl-carrier protein (R12240, EC 2.3.1.274). Catalysed by phosphate acyltransferase: Desde_3282.
(R)-Lipoate <=> Lipoylprotein. ATP + (R)-Lipoate + Glycine cleavage system H <=> Lipoylprotein + AMP + Diphosphate (R12433, EC 6.3.1.20). Catalysed by lipoate---protein ligase: Desde_2342.
Dihydrolipoate <=> Dihydrolipoyl-AMP. ATP + Dihydrolipoate <=> Dihydrolipoyl-AMP + Diphosphate (R12434). Catalysed by lipoate---protein ligase: Desde_2342.
Acyl-[acyl-carrier protein] + Malonyl-[acyl-carrier protein] <=> 3-Oxoacyl-[acyl-carrier protein] + CO2 + Acyl-carrier protein (R02768, EC 2.3.1.179). Catalysed by 3-oxoacyl-[acyl-carrier-protein] synthase II: Desde_3275.

[Other genes on the map]
Desde_4109: F0F1-type ATP synthase, alpha subunit [K02108]
Desde_4107: ATP synthase F0 subcomplex [K02109]
Desde_4108: ATP synthase F0 subcomplex [K02110]
Desde_4105: ATP synthase F1 subcomplex alpha subunit [K02111; EC 7.1.2.2, 7.2.2.1]
Desde_4103: ATP synthase F1 subcomplex beta subunit [K02112; EC 7.1.2.2, 7.2.2.1]
Desde_4106: ATP synthase F1 subcomplex delta subunit [K02113]
Desde_4102: ATP synthase, F1 epsilon subunit [K02114]
Desde_4104: ATP synthase F1 subcomplex gamma subunit [K02115]
Desde_1438: glucosamine-6-phosphate isomerase [K02564; EC 3.5.99.6]
Desde_0183: cytochrome b subunit of the bc complex [K02635]
Desde_0184: cytochrome b subunit of the bc complex [K02637]
Desde_3304: cell division protein FtsI/penicillin-binding protein 2 [K05364]
Desde_0215: penicillin-binding protein, 1A family [K05366; EC 2.4.99.28, 3.4.16.4]
Desde_3722: peptidoglycan glycosyltransferase [K05515; EC 3.4.16.4]
Desde_1757: D-alanyl-D-alanine carboxypeptidase [K07258; EC 3.4.16.4]
Desde_2179: D-alanyl-D-alanine carboxypeptidase [K07258; EC 3.4.16.4]
Desde_2204: D-alanyl-D-alanine carboxypeptidase [K07258; EC 3.4.16.4]
Desde_2881: D-alanyl-D-alanine carboxypeptidase [K07258; EC 3.4.16.4]
Desde_3075: D-alanyl-D-alanine carboxypeptidase [K07258; EC 3.4.16.4]
Desde_2229: cell division protein FtsI/penicillin-binding protein 2 [K08384]
Desde_0381: penicillin-binding protein, 1A family [K12555; EC 2.4.99.28, 3.4.16.4]
Desde_4173: hypothetical protein [K28013; EC 4.3.1.12]

This pathway is Metabolic pathways - Desulfitobacterium dehalogenans.
KEGG pathway ddh01100

[Modules complete in this genome]
Lysine biosynthesis, DAP dehydrogenase pathway, aspartate => lysine (M00526)
Lysine biosynthesis, DAP aminotransferase pathway, aspartate => lysine (M00527)
Valine/isoleucine biosynthesis, pyruvate => valine / 2-oxobutanoate => isoleucine (M00019)
Serine biosynthesis, glycerate-3P => serine (M00020)
Cysteine biosynthesis, serine => cysteine (M00021)
Tryptophan biosynthesis, chorismate => tryptophan (M00023)
Histidine biosynthesis, PRPP => histidine (M00026)
Ornithine biosynthesis, glutamate => ornithine (M00028)
Adenine ribonucleotide biosynthesis, IMP => ADP,ATP (M00049)
Guanine ribonucleotide biosynthesis, IMP => GDP,GTP (M00050)
Pyrimidine ribonucleotide biosynthesis, UMP => UDP/UTP,CDP/CTP (M00052)
beta-Oxidation, acyl-CoA synthesis (M00086)
Polyamine biosynthesis, arginine => agmatine => putrescine => spermidine (M00133)
C1-unit interconversion, prokaryotes (M00140)
Citrate cycle, first carbon oxidation, oxaloacetate => 2-oxoglutarate (M00010)
Glycolysis, core module involving three-carbon compounds (M00002)
Gluconeogenesis, oxaloacetate => fructose-6P (M00003)
PRPP biosynthesis, ribose-5P => PRPP (M00005)
Glycolysis (Embden-Meyerhof pathway), glucose => pyruvate (M00001)
NAD biosynthesis, aspartate => quinolinate => NAD (M00115)
Pantothenate biosynthesis, valine/L-aspartate => pantothenate (M00119)
Reductive acetyl-CoA pathway (Wood-Ljungdahl pathway) (M00377)
Pentose phosphate pathway, non-oxidative phase, fructose-6P => ribose-5P (M00007)
Proline biosynthesis, glutamate => proline (M00015)
Methionine biosynthesis, aspartate => homoserine => methionine (M00017)
Threonine biosynthesis, aspartate => homoserine => threonine (M00018)
Coenzyme A biosynthesis, pantothenate => CoA (M00120)
UDP-Glc biosynthesis, Glc => UDP-Glc (M00549)
Glycine cleavage system (M00621)
Isoleucine biosynthesis, threonine => 2-oxobutanoate => isoleucine (M00570)
F-type ATPase, prokaryotes and chloroplasts (M00157)
Phosphate acetyltransferase-acetate kinase pathway, acetyl-CoA => acetate (M00579)
Leucine biosynthesis, 2-oxoisovalerate => 2-oxoisocaproate (M00432)
Fatty acid biosynthesis, elongation (M00083)
Pyruvate oxidation, pyruvate => acetyl-CoA (M00307)
Phosphatidylethanolamine (PE) biosynthesis, PA => PS => PE (M00093)
Arginine biosynthesis, ornithine => arginine (M00844)
Heme biosynthesis, archaea, siroheme => heme (M00847)
dTDP-L-Rha biosynthesis, Glc-1P => dTDP-L-Rha (M00793)
Glycogen biosynthesis, glucose-1P => glycogen/starch (M00854)
UDP-GlcNAc biosynthesis, prokaryotes, Fru-6P => UDP-GlcNAc (M00909)
Pyridoxal phosphate biosynthesis, R5P + glyceraldehyde-3P + glutamine => pyridoxal-P (M00916)
Thiamine salvage pathway, HMP/HET => TMP (M00899)
UDP-MurNAc biosynthesis, Fru-6P => UDP-MurNAc (M00995)

[Related pathways]
Glycolysis / Gluconeogenesis; Citrate cycle (TCA cycle); Pentose phosphate pathway; Pentose and glucuronate interconversions; Fructose and mannose metabolism; Galactose metabolism; Ascorbate and aldarate metabolism; Fatty acid biosynthesis; Fatty acid degradation; Ubiquinone and other terpenoid-quinone biosynthesis; Oxidative phosphorylation; Arginine biosynthesis; Purine metabolism; Pyrimidine metabolism; Alanine, aspartate and glutamate metabolism; Glycine, serine and threonine metabolism; Monobactam biosynthesis; Cysteine and methionine metabolism; Valine, leucine and isoleucine degradation; Valine, leucine and isoleucine biosynthesis; Lysine biosynthesis; Lysine degradation; Arginine and proline metabolism; Carbapenem biosynthesis; Histidine metabolism; Tyrosine metabolism; Phenylalanine metabolism; Benzoate degradation; Tryptophan metabolism; Phenylalanine, tyrosine and tryptophan biosynthesis; Novobiocin biosynthesis; beta-Alanine metabolism; Taurine and hypotaurine metabolism; Selenocompound metabolism; Cyanoamino acid metabolism; D-Amino acid metabolism; Glutathione metabolism; Starch and sucrose metabolism; Other glycan degradation; Amino sugar and nucleotide sugar metabolism; Streptomycin biosynthesis; Polyketide sugar unit biosynthesis; Acarbose and validamycin biosynthesis; O-Antigen nucleotide sugar biosynthesis; O-Antigen repeat unit biosynthesis; Exopolysaccharide biosynthesis; Peptidoglycan biosynthesis; Teichoic acid biosynthesis; Glycerolipid metabolism; Glycerophospholipid metabolism; alpha-Linolenic acid metabolism; Pyruvate metabolism; Chloroalkane and chloroalkene degradation; Naphthalene degradation; Glyoxylate and dicarboxylate metabolism; Nitrotoluene degradation; Propanoate metabolism; Butanoate metabolism; C5-Branched dibasic acid metabolism; One carbon pool by folate; Methane metabolism; Carbon fixation by Calvin cycle; Other carbon fixation pathways; Thiamine metabolism; Riboflavin metabolism; Vitamin B6 metabolism; Nicotinate and nicotinamide metabolism; Pantothenate and CoA biosynthesis; Biotin metabolism; Lipoic acid metabolism; Folate biosynthesis; Porphyrin metabolism; Terpenoid backbone biosynthesis; Pinene, camphor and geraniol degradation; Nitrogen metabolism; Sulfur metabolism; Steroid degradation
